AGORA2 Escherichia coli DEC15E: Transport, periplasmatic (part 4 of 6)
Organism: Escherichia coli DEC15E
1150 reactions.

reaction | equation | compartment | EC | gene rule | PMID
Glycyl-L-aspartate diffusion extracellular to periplasm | Glycyl-L-aspartate [extracellular space] ⇌ Glycyl-L-aspartate [periplasm] | several | - | - | -
Glycyl-L-aspartate transport via ABC system, periplasmatic | ATP [cytosol] + Glycyl-L-aspartate [periplasm] + Water [cytosol] → ADP [cytosol] + Glycyl-L-aspartate [cytosol] + proton [cytosol] + hydrogenphosphate [cytosol] | several | - | - | -
glycine betaine diffusion extracellular to periplasm | glycine betaine [extracellular space] ⇌ glycine betaine [periplasm] | several | - | - | -
Glycine betaine transport via ABC system, periplasmatic | ATP [cytosol] + glycine betaine [periplasm] + Water [cytosol] → ADP [cytosol] + glycine betaine [cytosol] + proton [cytosol] + hydrogenphosphate [cytosol] | several | - | - | -
Glycine betaine transport via proton symport, reversible, periplasmatic | glycine betaine [periplasm] + proton [periplasm] ⇌ glycine betaine [cytosol] + proton [cytosol] | several | - | - | -
Glycerol 3-phosphate diffusion extracellular to periplasm | Glycerol 3-phosphate [extracellular space] ⇌ Glycerol 3-phosphate [periplasm] | several | - | - | -
sn-Glycerol 3-phosphate transport via ABC system, periplasmatic | ATP [cytosol] + Glycerol 3-phosphate [periplasm] + Water [cytosol] → ADP [cytosol] + Glycerol 3-phosphate [cytosol] + proton [cytosol] + hydrogenphosphate [cytosol] | several | 3.6.3.20 | - | -
glycerol-3-phosphate transport in via proton symport irreversible, periplasmatic | Glycerol 3-phosphate [periplasm] + proton [periplasm] → Glycerol 3-phosphate [cytosol] + proton [cytosol] | several | - | - | -
glycolate diffusion extracellular to periplasm | glycolate [extracellular space] ⇌ glycolate [periplasm] | several | - | - | -
glycolate transport via proton symport, reversible, periplasmatic | glycolate [periplasm] + proton [periplasm] ⇌ glycolate [cytosol] + proton [cytosol] | several | - | - | -
Gly-Cys diffusion extracellular to periplasm | Gly-Cys [extracellular space] ⇌ Gly-Cys [periplasm] | several | - | - | -
Gly-Cys ABC transporter, periplasmatic | ATP [cytosol] + Gly-Cys [periplasm] + Water [cytosol] → ADP [cytosol] + Gly-Cys [cytosol] + proton [cytosol] + hydrogenphosphate [cytosol] | several | - | - | -
Glycerol diffusion extracellular to periplasm | Glycerol [extracellular space] ⇌ Glycerol [periplasm] | several | - | - | -
Glycerol Transport via Channel, periplasmatic | Glycerol [cytosol] ⇌ Glycerol [periplasm] | several | - | - | -
Glycyl-L-glutamine diffusion extracellular to periplasm | Glycyl-L-glutamine [extracellular space] ⇌ Glycyl-L-glutamine [periplasm] | several | - | - | -
Glycyl-L-glutamine transport via ABC system, periplasmatic | ATP [cytosol] + Glycyl-L-glutamine [periplasm] + Water [cytosol] → ADP [cytosol] + Glycyl-L-glutamine [cytosol] + proton [cytosol] + hydrogenphosphate [cytosol] | several | - | - | -
Glycyl-L-glutamate diffusion extracellular to periplasm | Glycyl-L-glutamate [extracellular space] ⇌ Glycyl-L-glutamate [periplasm] | several | - | - | -
Glycyl-L-glutamate transport via ABC system, periplasmatic | ATP [cytosol] + Glycyl-L-glutamate [periplasm] + Water [cytosol] → ADP [cytosol] + Glycyl-L-glutamate [cytosol] + proton [cytosol] + hydrogenphosphate [cytosol] | several | - | - | -
Glycylleucine diffusion extracellular to periplasm | Glycylleucine [extracellular space] ⇌ Glycylleucine [periplasm] | several | - | - | -
Transport of Glycylleucine by the Apical Pept1 Amino Acid Transporters, periplasmatic | Glycylleucine [periplasm] + proton [periplasm] → Glycylleucine [cytosol] + proton [cytosol] | several | - | - | -
Glycyl-L-methionine diffusion extracellular to periplasm | Glycyl-L-methionine [extracellular space] ⇌ Glycyl-L-methionine [periplasm] | several | - | - | -
Glycyl-L-methionine transport via ABC system, periplasmatic | ATP [cytosol] + Glycyl-L-methionine [periplasm] + Water [cytosol] → ADP [cytosol] + Glycyl-L-methionine [cytosol] + proton [cytosol] + hydrogenphosphate [cytosol] | several | - | - | -
Glycylphenylalanine diffusion extracellular to periplasm | Glycylphenylalanine [extracellular space] ⇌ Glycylphenylalanine [periplasm] | several | - | - | -
Glycyl-L-phenylalanine transport via ABC system, periplasmatic | ATP [cytosol] + Glycylphenylalanine [periplasm] + Water [cytosol] → ADP [cytosol] + Glycylphenylalanine [cytosol] + proton [cytosol] + hydrogenphosphate [cytosol] | several | - | - | -
Glycylproline diffusion extracellular to periplasm | Glycylproline [extracellular space] ⇌ Glycylproline [periplasm] | several | - | - | -
Glycyl-L-proline transport via ABC system, periplasmatic | ATP [cytosol] + Glycylproline [periplasm] + Water [cytosol] → ADP [cytosol] + Glycylproline [cytosol] + proton [cytosol] + hydrogenphosphate [cytosol] | several | - | - | -
Glycyl-L-tyrosine diffusion extracellular to periplasm | Glycyl-L-tyrosine [extracellular space] ⇌ Glycyl-L-tyrosine [periplasm] | several | - | - | -
Glycyl-L-tyrosine transport via ABC system, periplasmatic | ATP [cytosol] + Glycyl-L-tyrosine [periplasm] + Water [cytosol] → ADP [cytosol] + Glycyl-L-tyrosine [cytosol] + proton [cytosol] + hydrogenphosphate [cytosol] | several | - | - | -
Glycine diffusion extracellular to periplasm | Glycine [extracellular space] ⇌ Glycine [periplasm] | several | - | - | -
Glycine Reversible Transport via Proton Symport, periplasmatic | Glycine [periplasm] + proton [periplasm] ⇌ Glycine [cytosol] + proton [cytosol] | several | - | - | -
Gemfibrozil 1-O-Beta-Glucuronide diffusion extracellular to periplasm | Gemfibrozil 1-O-Beta-Glucuronide [extracellular space] ⇌ Gemfibrozil 1-O-Beta-Glucuronide [periplasm] | several | - | - | -
Glucuronate transport in via proton symport Gemfibrozil 1-O-Beta-Glucuronide, periplasmatic | Gemfibrozil 1-O-Beta-Glucuronide [periplasm] + proton [periplasm] → Gemfibrozil 1-O-Beta-Glucuronide [cytosol] + proton [cytosol] | several | - | - | -
M3 Glucuronide diffusion extracellular to periplasm | M3 Glucuronide [extracellular space] ⇌ M3 Glucuronide [periplasm] | several | - | - | -
Glucuronate transport in via proton symport M3 Glucuronide, periplasmatic | M3 Glucuronide [periplasm] + proton [periplasm] → M3 Glucuronide [cytosol] + proton [cytosol] | several | - | - | -
beta-glucuronidase reaction product export Gemfibrozil M3 (Benzoic Acid Metabolite), periplasmatic | Gemfibrozil M3 (Benzoic Acid Metabolite) [cytosol] → Gemfibrozil M3 (Benzoic Acid Metabolite) [periplasm] | several | - | - | -
Gemfibrozil M3 (Benzoic Acid Metabolite) diffusion extracellular to periplasm | Gemfibrozil M3 (Benzoic Acid Metabolite) [extracellular space] ⇌ Gemfibrozil M3 (Benzoic Acid Metabolite) [periplasm] | several | - | - | -
M2 Glucuronide diffusion extracellular to periplasm | M2 Glucuronide [extracellular space] ⇌ M2 Glucuronide [periplasm] | several | - | - | -
Glucuronate transport in via proton symport M2 Glucuronide, periplasmatic | M2 Glucuronide [periplasm] + proton [periplasm] → M2 Glucuronide [cytosol] + proton [cytosol] | several | - | - | -
beta-glucuronidase reaction product export Gemfibrozil M2 (Benzyl Alcohol Metabolite), periplasmatic | Gemfibrozil M2 (Benzyl Alcohol Metabolite) [cytosol] → Gemfibrozil M2 (Benzyl Alcohol Metabolite) [periplasm] | several | - | - | -
Gemfibrozil M2 (Benzyl Alcohol Metabolite) diffusion extracellular to periplasm | Gemfibrozil M2 (Benzyl Alcohol Metabolite) [extracellular space] ⇌ Gemfibrozil M2 (Benzyl Alcohol Metabolite) [periplasm] | several | - | - | -
M1 Glucuronide diffusion extracellular to periplasm | M1 Glucuronide [extracellular space] ⇌ M1 Glucuronide [periplasm] | several | - | - | -
Glucuronate transport in via proton symport M1 Glucuronide, periplasmatic | M1 Glucuronide [periplasm] + proton [periplasm] → M1 Glucuronide [cytosol] + proton [cytosol] | several | - | - | -
beta-glucuronidase reaction product export Gemfibrozil M1 (4-Ring Hydroxylated Metabolite), periplasmatic | Gemfibrozil M1 (4-Ring Hydroxylated Metabolite) [cytosol] → Gemfibrozil M1 (4-Ring Hydroxylated Metabolite) [periplasm] | several | - | - | -
Gemfibrozil M1 (4-Ring Hydroxylated Metabolite) diffusion extracellular to periplasm | Gemfibrozil M1 (4-Ring Hydroxylated Metabolite) [extracellular space] ⇌ Gemfibrozil M1 (4-Ring Hydroxylated Metabolite) [periplasm] | several | - | - | -
beta-glucuronidase reaction product export Gemfibrozil, periplasmatic | Gemfibrozil [cytosol] → Gemfibrozil [periplasm] | several | - | - | -
Gemfibrozil diffusion extracellular to periplasm | Gemfibrozil [extracellular space] ⇌ Gemfibrozil [periplasm] | several | - | - | -
Guanosine diffusion extracellular to periplasm | Guanosine [extracellular space] ⇌ Guanosine [periplasm] | several | - | - | -
Guanosine Transport in via Proton Symport Reversible, periplasmatic | Guanosine [periplasm] + proton [periplasm] ⇌ Guanosine [cytosol] + proton [cytosol] | several | - | - | -
glucuronide-thiomethyl-acetaminophen conjugate diffusion extracellular to periplasm | glucuronide-thiomethyl-acetaminophen conjugate [extracellular space] ⇌ glucuronide-thiomethyl-acetaminophen conjugate [periplasm] | several | - | - | -
Glucuronate transport in via proton symport glucuronide-thiomethyl-acetaminophen conjugate, periplasmatic | glucuronide-thiomethyl-acetaminophen conjugate [periplasm] + proton [periplasm] → glucuronide-thiomethyl-acetaminophen conjugate [cytosol] + proton [cytosol] | several | - | - | -
Water diffusion extracellular to periplasm | Water [extracellular space] ⇌ Water [periplasm] | several | - | - | -
H2O Transport via Diffusion, periplasmatic | Water [periplasm] ⇌ Water [cytosol] | several | - | - | -
hydrogen transport, periplasmatic | Hydrogen [cytosol] ⇌ Hydrogen [periplasm] | several | - | - | -
Hydrogen diffusion extracellular to periplasm | Hydrogen [extracellular space] ⇌ Hydrogen [periplasm] | several | - | - | -
Hexadecanoate (n-C16:0) diffusion extracellular to periplasm | Hexadecanoate (n-C16:0) [extracellular space] ⇌ Hexadecanoate (n-C16:0) [periplasm] | several | - | - | -
Hexadecanoate transport via proton symport, periplasmatic | proton [periplasm] + Hexadecanoate (n-C16:0) [periplasm] → proton [cytosol] + Hexadecanoate (n-C16:0) [cytosol] | several | - | - | -
hexanesulfonate diffusion extracellular to periplasm | hexanesulfonate [extracellular space] ⇌ hexanesulfonate [periplasm] | several | - | - | -
hexanesulfonate transport via ABC system, periplasmatic | ATP [cytosol] + Water [cytosol] + hexanesulfonate [periplasm] → ADP [cytosol] + proton [cytosol] + hexanesulfonate [cytosol] + hydrogenphosphate [cytosol] | several | - | - | -
Mercury (Hg+2) ABC transporter, periplasmatic | ATP [cytosol] + Water [cytosol] + Hg2+ [cytosol] → ADP [cytosol] + proton [cytosol] + Hg2+ [periplasm] + hydrogenphosphate [cytosol] | several | - | - | -
Hg2+ diffusion extracellular to periplasm | Hg2+ [extracellular space] ⇌ Hg2+ [periplasm] | several | - | - | -
L-histidine diffusion extracellular to periplasm | L-histidine [extracellular space] ⇌ L-histidine [periplasm] | several | - | - | -
Transport of L-Histidine by Y+ Transporter, periplasmatic | L-histidine [cytosol] ⇌ L-histidine [periplasm] | several | - | - | -
L-histidine transport via ABC system, periplasmatic | ATP [cytosol] + Water [cytosol] + L-histidine [periplasm] → ADP [cytosol] + proton [cytosol] + L-histidine [cytosol] + hydrogenphosphate [cytosol] | several | 3.6.3.21 | - | -
L histidine transport in via proton symport, periplasmatic | proton [periplasm] + L-histidine [periplasm] → proton [cytosol] + L-histidine [cytosol] | several | - | - | -
Hesperetin 3,7-Diglucuronide diffusion extracellular to periplasm | Hesperetin 3,7-Diglucuronide [extracellular space] ⇌ Hesperetin 3,7-Diglucuronide [periplasm] | several | - | - | -
Glucuronate transport in via proton symport Hesperetin 3 7-Diglucuronide, periplasmatic | proton [periplasm] + Hesperetin 3,7-Diglucuronide [periplasm] → proton [cytosol] + Hesperetin 3,7-Diglucuronide [cytosol] | several | - | - | -
Hesperetin 3-O-Glucuronide 7-Sulfate diffusion extracellular to periplasm | Hesperetin 3-O-Glucuronide 7-Sulfate [extracellular space] ⇌ Hesperetin 3-O-Glucuronide 7-Sulfate [periplasm] | several | - | - | -
Glucuronate transport in via proton symport Hesperetin 3-O-Glucuronide 7-Sulfate, periplasmatic | proton [periplasm] + Hesperetin 3-O-Glucuronide 7-Sulfate [periplasm] → proton [cytosol] + Hesperetin 3-O-Glucuronide 7-Sulfate [cytosol] | several | - | - | -
Hesperetin 3-O-Glucuronide (Aglycone Of Hesperidin) diffusion extracellular to periplasm | Hesperetin 3-O-Glucuronide (Aglycone Of Hesperidin) [extracellular space] ⇌ Hesperetin 3-O-Glucuronide (Aglycone Of Hesperidin) [periplasm] | several | - | - | -
Glucuronate transport in via proton symport Hesperetin 3-O-Glucuronide (Aglycone Of Hesperidin), periplasmatic | proton [periplasm] + Hesperetin 3-O-Glucuronide (Aglycone Of Hesperidin) [periplasm] → proton [cytosol] + Hesperetin 3-O-Glucuronide (Aglycone Of Hesperidin) [cytosol] | several | - | - | -
beta-glucuronidase reaction product export Hesperetin 3-O-Glucuronide (Aglycone Of Hesperidin), periplasmatic | Hesperetin 3-O-Glucuronide (Aglycone Of Hesperidin) [cytosol] → Hesperetin 3-O-Glucuronide (Aglycone Of Hesperidin) [periplasm] | several | - | - | -
beta-glucuronidase reaction product export Hesperetin 3-O-Sulfate, periplasmatic | Hesperetin 3-O-Sulfate [cytosol] → Hesperetin 3-O-Sulfate [periplasm] | several | - | - | -
Hesperetin 3-O-Sulfate diffusion extracellular to periplasm | Hesperetin 3-O-Sulfate [extracellular space] ⇌ Hesperetin 3-O-Sulfate [periplasm] | several | - | - | -
Hesperetin 7-O-Glucuronide 3-Sulfate diffusion extracellular to periplasm | Hesperetin 7-O-Glucuronide 3-Sulfate [extracellular space] ⇌ Hesperetin 7-O-Glucuronide 3-Sulfate [periplasm] | several | - | - | -
Glucuronate transport in via proton symport Hesperetin 7-O-Glucuronide 3-Sulfate, periplasmatic | proton [periplasm] + Hesperetin 7-O-Glucuronide 3-Sulfate [periplasm] → proton [cytosol] + Hesperetin 7-O-Glucuronide 3-Sulfate [cytosol] | several | - | - | -
Hesperetin 7-O-Glucuronide (Aglycone Of Hesperidin) diffusion extracellular to periplasm | Hesperetin 7-O-Glucuronide (Aglycone Of Hesperidin) [extracellular space] ⇌ Hesperetin 7-O-Glucuronide (Aglycone Of Hesperidin) [periplasm] | several | - | - | -
Glucuronate transport in via proton symport Hesperetin 7-O-Glucuronide (Aglycone Of Hesperidin), periplasmatic | proton [periplasm] + Hesperetin 7-O-Glucuronide (Aglycone Of Hesperidin) [periplasm] → proton [cytosol] + Hesperetin 7-O-Glucuronide (Aglycone Of Hesperidin) [cytosol] | several | - | - | -
beta-glucuronidase reaction product export Hesperetin 7-O-Glucuronide (Aglycone Of Hesperidin), periplasmatic | Hesperetin 7-O-Glucuronide (Aglycone Of Hesperidin) [cytosol] → Hesperetin 7-O-Glucuronide (Aglycone Of Hesperidin) [periplasm] | several | - | - | -
beta-glucuronidase reaction product export Hesperetin 7-O-Sulfate, periplasmatic | Hesperetin 7-O-Sulfate [cytosol] → Hesperetin 7-O-Sulfate [periplasm] | several | - | - | -
Hesperetin 7-O-Sulfate diffusion extracellular to periplasm | Hesperetin 7-O-Sulfate [extracellular space] ⇌ Hesperetin 7-O-Sulfate [periplasm] | several | - | - | -
beta-glucuronidase reaction product export Hesperetin, periplasmatic | Hesperetin [cytosol] → Hesperetin [periplasm] | several | - | - | -
Hesperetin diffusion extracellular to periplasm | Hesperetin [extracellular space] ⇌ Hesperetin [periplasm] | several | - | - | -
Hypoxanthine diffusion extracellular to periplasm | Hypoxanthine [extracellular space] ⇌ Hypoxanthine [periplasm] | several | - | - | -
Hypoxanthine transport irreversible, periplasmatic | Hypoxanthine [periplasm] → Hypoxanthine [cytosol] | several | - | - | -
proton diffusion extracellular to periplasm | proton [extracellular space] ⇌ proton [periplasm] | several | - | - | -
ibuprofen acyl glucuronide diffusion extracellular to periplasm | ibuprofen acyl glucuronide [extracellular space] ⇌ ibuprofen acyl glucuronide [periplasm] | several | - | - | -
Glucuronate transport in via proton symport ibuprofen acyl glucuronide, periplasmatic | proton [periplasm] + ibuprofen acyl glucuronide [periplasm] → proton [cytosol] + ibuprofen acyl glucuronide [cytosol] | several | - | - | -
beta-glucuronidase reaction product export ibuprofen-S, periplasmatic | ibuprofen-S [cytosol] → ibuprofen-S [periplasm] | several | - | - | -
ibuprofen-S diffusion extracellular to periplasm | ibuprofen-S [extracellular space] ⇌ ibuprofen-S [periplasm] | several | - | - | -
L-Idonate diffusion extracellular to periplasm | L-Idonate [extracellular space] ⇌ L-Idonate [periplasm] | several | - | - | -
L-idonate transport via proton symport, reversible, periplasmatic | proton [periplasm] + L-Idonate [periplasm] ⇌ proton [cytosol] + L-Idonate [cytosol] | several | 3.6.3 | - | -
L-isoleucine diffusion extracellular to periplasm | L-isoleucine [extracellular space] ⇌ L-isoleucine [periplasm] | several | - | - | -
L-isoleucine transport via ABC system, periplasmatic | ATP [cytosol] + Water [cytosol] + L-isoleucine [periplasm] → ADP [cytosol] + proton [cytosol] + L-isoleucine [cytosol] + hydrogenphosphate [cytosol] | several | - | - | -
L-isoleucine reversible transport via proton symport, periplasmatic | proton [periplasm] + L-isoleucine [periplasm] ⇌ proton [cytosol] + L-isoleucine [cytosol] | several | - | - | -
Indomethacin Glucuronide diffusion extracellular to periplasm | Indomethacin Glucuronide [extracellular space] ⇌ Indomethacin Glucuronide [periplasm] | several | - | - | -
Glucuronate transport in via proton symport Indomethacin Glucuronide, periplasmatic | proton [periplasm] + Indomethacin Glucuronide [periplasm] → proton [cytosol] + Indomethacin Glucuronide [cytosol] | several | - | - | -
beta-glucuronidase reaction product export Indomethacin, periplasmatic | Indomethacin [cytosol] → Indomethacin [periplasm] | several | - | - | -
Indomethacin diffusion extracellular to periplasm | Indomethacin [extracellular space] ⇌ Indomethacin [periplasm] | several | - | - | -
indole-3-acetate diffusion extracellular to periplasm | indole-3-acetate [extracellular space] ⇌ indole-3-acetate [periplasm] | several | - | - | -
Indole-3-acetate transport in via proton symport reversible, periplasmatic | proton [periplasm] + indole-3-acetate [periplasm] ⇌ proton [cytosol] + indole-3-acetate [cytosol] | several | - | - | -
Indole diffusion extracellular to periplasm | Indole [extracellular space] ⇌ Indole [periplasm] | several | - | - | -
Indole transport via proton symport, reversible, periplasmatic | proton [periplasm] + Indole [periplasm] ⇌ proton [cytosol] + Indole [cytosol] | several | - | - | -
Inosine diffusion extracellular to periplasm | Inosine [extracellular space] ⇌ Inosine [periplasm] | several | - | - | -
Inosine Transport in via Proton Symport, Reversible, periplasmatic | proton [periplasm] + Inosine [periplasm] ⇌ proton [cytosol] + Inosine [cytosol] | several | - | - | -
Indanyl Glucuronide M1 diffusion extracellular to periplasm | Indanyl Glucuronide M1 [extracellular space] ⇌ Indanyl Glucuronide M1 [periplasm] | several | - | - | -
Glucuronate transport in via proton symport Indanyl Glucuronide M1, periplasmatic | proton [periplasm] + Indanyl Glucuronide M1 [periplasm] → proton [cytosol] + Indanyl Glucuronide M1 [cytosol] | several | - | - | -
beta-glucuronidase reaction product export Indinavir, periplasmatic | Indinavir [cytosol] → Indinavir [periplasm] | several | - | - | -
Indinavir diffusion extracellular to periplasm | Indinavir [extracellular space] ⇌ Indinavir [periplasm] | several | - | - | -
Isethionic acid diffusion extracellular to periplasm | Isethionic acid [extracellular space] ⇌ Isethionic acid [periplasm] | several | - | - | -
isethionate transport via ABC system, periplasmatic | ATP [cytosol] + Water [cytosol] + Isethionic acid [periplasm] → ADP [cytosol] + proton [cytosol] + Isethionic acid [cytosol] + hydrogenphosphate [cytosol] | several | - | - | -
Isosorbide 5-Mononitrate 2-Beta-D-Glucuronide diffusion extracellular to periplasm | Isosorbide 5-Mononitrate 2-Beta-D-Glucuronide [extracellular space] ⇌ Isosorbide 5-Mononitrate 2-Beta-D-Glucuronide [periplasm] | several | - | - | -
Glucuronate transport in via proton symport Isosorbide 5-Mononitrate 2-Beta-D-Glucuronide, periplasmatic | proton [periplasm] + Isosorbide 5-Mononitrate 2-Beta-D-Glucuronide [periplasm] → proton [cytosol] + Isosorbide 5-Mononitrate 2-Beta-D-Glucuronide [cytosol] | several | - | - | -
beta-glucuronidase reaction product export Isosorbide 5-Mononitrate, periplasmatic | Isosorbide 5-Mononitrate [cytosol] → Isosorbide 5-Mononitrate [periplasm] | several | - | - | -
Isosorbide 5-Mononitrate  diffusion extracellular to periplasm | Isosorbide 5-Mononitrate [extracellular space] ⇌ Isosorbide 5-Mononitrate [periplasm] | several | - | - | -
Ketoprofen Glucuronide diffusion extracellular to periplasm | Ketoprofen Glucuronide [extracellular space] ⇌ Ketoprofen Glucuronide [periplasm] | several | - | - | -
Glucuronate transport in via proton symport Ketoprofen Glucuronide, periplasmatic | proton [periplasm] + Ketoprofen Glucuronide [periplasm] → proton [cytosol] + Ketoprofen Glucuronide [cytosol] | several | - | - | -
beta-glucuronidase reaction product export Ketoprofen (2-(3-Benzoylphenyl)Propionic Acid), periplasmatic | Ketoprofen (2-(3-Benzoylphenyl)Propionic Acid) [cytosol] → Ketoprofen (2-(3-Benzoylphenyl)Propionic Acid) [periplasm] | several | - | - | -
Ketoprofen (2-(3-Benzoylphenyl)Propionic Acid) diffusion extracellular to periplasm | Ketoprofen (2-(3-Benzoylphenyl)Propionic Acid) [extracellular space] ⇌ Ketoprofen (2-(3-Benzoylphenyl)Propionic Acid) [periplasm] | several | - | - | -
potassium diffusion extracellular to periplasm | potassium [extracellular space] ⇌ potassium [periplasm] | several | - | - | -
potassium transport via uniport reversible (facilitated diffusion), periplasmatic | potassium [periplasm] ⇌ potassium [cytosol] | several | - | - | -
potassium proton antiporter irreversible, periplasmatic | proton [periplasm] + potassium [cytosol] → proton [cytosol] + potassium [periplasm] | several | - | - | -
Lactulose diffusion extracellular to periplasm | Lactulose [extracellular space] ⇌ Lactulose [periplasm] | several | - | - | -
Lactulose transport via proton symport, periplasmatic | proton [periplasm] + Lactulose [periplasm] ⇌ proton [cytosol] + Lactulose [cytosol] | several | - | - | -
D-lactate diffusion extracellular to periplasm | D-lactate [extracellular space] ⇌ D-lactate [periplasm] | several | - | - | -
D-Lactate Transport via Proton Symport, periplasmatic | proton [periplasm] + D-lactate [periplasm] ⇌ proton [cytosol] + D-lactate [cytosol] | several | - | - | -
L-lactate diffusion extracellular to periplasm | L-lactate [extracellular space] ⇌ L-lactate [periplasm] | several | - | - | -
L-Lactate Reversible Transport via Proton Symport, periplasmatic | proton [periplasm] + L-lactate [periplasm] ⇌ proton [cytosol] + L-lactate [cytosol] | several | - | - | -
Lactose diffusion extracellular to periplasm | Lactose [extracellular space] ⇌ Lactose [periplasm] | several | - | - | -
lactose transport via ABC system (import), periplasmatic | ATP [cytosol] + Water [cytosol] + Lactose [periplasm] → ADP [cytosol] + proton [cytosol] + Lactose [cytosol] + hydrogenphosphate [cytosol] | several | - | - | -
Lactose transport via proton symport, periplasmatic | proton [periplasm] + Lactose [periplasm] ⇌ proton [cytosol] + Lactose [cytosol] | several | - | - | -
L-cysteate(1-) diffusion extracellular to periplasm | L-cysteate(1-) [extracellular space] ⇌ L-cysteate(1-) [periplasm] | several | - | - | -
L-cysteate transport via ABC system, periplasmatic | L-cysteate(1-) [periplasm] + ATP [cytosol] + Water [cytosol] → L-cysteate(1-) [cytosol] + ADP [cytosol] + proton [cytosol] + hydrogenphosphate [cytosol] | several | - | - | -
L-leucine diffusion extracellular to periplasm | L-leucine [extracellular space] ⇌ L-leucine [periplasm] | several | - | - | -
L-leucine transport via ABC system, periplasmatic | ATP [cytosol] + Water [cytosol] + L-leucine [periplasm] → ADP [cytosol] + proton [cytosol] + L-leucine [cytosol] + hydrogenphosphate [cytosol] | several | - | - | -
L-leucine reversible transport via proton symport, periplasmatic | proton [periplasm] + L-leucine [periplasm] ⇌ proton [cytosol] + L-leucine [cytosol] | several | - | - | -
beta-glucuronidase reaction product export Losartan-E3174/ losartan-M6, periplasmatic | Losartan-E3174/ losartan-M6 [cytosol] → Losartan-E3174/ losartan-M6 [periplasm] | several | - | - | -
Losartan-E3174/ losartan-M6 diffusion extracellular to periplasm | Losartan-E3174/ losartan-M6 [extracellular space] ⇌ Losartan-E3174/ losartan-M6 [periplasm] | several | - | - | -
Losartan-N1-glucuronide diffusion extracellular to periplasm | Losartan-N1-glucuronide [extracellular space] ⇌ Losartan-N1-glucuronide [periplasm] | several | - | - | -
Glucuronate transport in via proton symport Losartan-N1-glucuronide, periplasmatic | proton [periplasm] + Losartan-N1-glucuronide [periplasm] → proton [cytosol] + Losartan-N1-glucuronide [cytosol] | several | - | - | -
Losartan-M4 (glucuronide derivative) diffusion extracellular to periplasm | Losartan-M4 (glucuronide derivative) [extracellular space] ⇌ Losartan-M4 (glucuronide derivative) [periplasm] | several | - | - | -
Glucuronate transport in via proton symport Losartan-M4 (glucuronide derivative), periplasmatic | proton [periplasm] + Losartan-M4 (glucuronide derivative) [periplasm] → proton [cytosol] + Losartan-M4 (glucuronide derivative) [cytosol] | several | - | - | -
Losartan-N2-glucuronide / Losartan-M7 diffusion extracellular to periplasm | Losartan-N2-glucuronide / Losartan-M7 [extracellular space] ⇌ Losartan-N2-glucuronide / Losartan-M7 [periplasm] | several | - | - | -
Glucuronate transport in via proton symport Losartan-N2-glucuronide / Losartan-M7, periplasmatic | proton [periplasm] + Losartan-N2-glucuronide / Losartan-M7 [periplasm] → proton [cytosol] + Losartan-N2-glucuronide / Losartan-M7 [cytosol] | several | - | - | -
beta-glucuronidase reaction product export Losartan, periplasmatic | Losartan [cytosol] → Losartan [periplasm] | several | - | - | -
Losartan diffusion extracellular to periplasm | Losartan [extracellular space] ⇌ Losartan [periplasm] | several | - | - | -
Glycodeoxycholic Acid diffusion extracellular to periplasm | Glycodeoxycholic Acid [extracellular space] ⇌ Glycodeoxycholic Acid [periplasm] | several | - | - | -
Maltohexaose diffusion extracellular to periplasm | Maltohexaose [extracellular space] ⇌ Maltohexaose [periplasm] | several | - | - | -
maltohexaose transport via ABC system, periplasmatic | ATP [cytosol] + Water [cytosol] + Maltohexaose [periplasm] → ADP [cytosol] + proton [cytosol] + Maltohexaose [cytosol] + hydrogenphosphate [cytosol] | several | - | - | -
maltotriose diffusion extracellular to periplasm | maltotriose [extracellular space] ⇌ maltotriose [periplasm] | several | - | - | -
Maltotriose transport via ABC system, periplasmatic | ATP [cytosol] + Water [cytosol] + maltotriose [periplasm] → ADP [cytosol] + proton [cytosol] + maltotriose [cytosol] + hydrogenphosphate [cytosol] | several | 3.6.3 | - | -
Maltose diffusion extracellular to periplasm | Maltose [extracellular space] ⇌ Maltose [periplasm] | several | - | - | -
maltose transport via ABC system, periplasmatic | ATP [cytosol] + Water [cytosol] + Maltose [periplasm] → ADP [cytosol] + proton [cytosol] + Maltose [cytosol] + hydrogenphosphate [cytosol] | several | 3.6.3.19 | - | -
maltose transport via PEP:Pyr PTS, periplasmatic | Maltose [periplasm] + Phosphoenolpyruvate [cytosol] → Maltose 6-phosphate [cytosol] + Pyruvate [cytosol] | several | - | - | -
(S)-malate(2-) diffusion extracellular to periplasm | L-malate [extracellular space] ⇌ L-malate [periplasm] | several | - | - | -
Malate transport via proton symport (2 H), periplasmatic | 2 proton [periplasm] + L-malate [periplasm] → 2 proton [cytosol] + L-malate [cytosol] | several | - | - | -
L-malate reversible transport via proton symport, periplasmatic | proton [periplasm] + L-malate [periplasm] ⇌ proton [cytosol] + L-malate [cytosol] | several | - | - | -
D-Mannose 6-phosphate diffusion extracellular to periplasm | D-Mannose 6-phosphate [extracellular space] ⇌ D-Mannose 6-phosphate [periplasm] | several | - | - | -
Mannose-6-phosphate transport via phosphate antiport, periplasmatic | D-Mannose 6-phosphate [periplasm] + 2 hydrogenphosphate [cytosol] → D-Mannose 6-phosphate [cytosol] + 2 hydrogenphosphate [periplasm] | several | - | - | -
mannotriose (beta-1,4) diffusion extracellular to periplasm | mannotriose (beta-1,4) [extracellular space] ⇌ mannotriose (beta-1,4) [periplasm] | several | - | - | -
mannotriose transport via ABC transporter, periplasmatic | ATP [cytosol] + Water [cytosol] + mannotriose (beta-1,4) [periplasm] → ADP [cytosol] + proton [cytosol] + mannotriose (beta-1,4) [cytosol] + hydrogenphosphate [cytosol] | several | - | - | -
D-Mannose diffusion extracellular to periplasm | D-Mannose [extracellular space] ⇌ D-Mannose [periplasm] | several | - | - | -
mannose transport via ABC transporter, periplasmatic | ATP [cytosol] + Water [cytosol] + D-Mannose [periplasm] → ADP [cytosol] + proton [cytosol] + D-Mannose [cytosol] + hydrogenphosphate [cytosol] | several | - | - | -
D-mannose transport via PEP:Pyr PTS, periplasmatic | D-Mannose [periplasm] + Phosphoenolpyruvate [cytosol] → D-Mannose 6-phosphate [cytosol] + Pyruvate [cytosol] | several | - | - | -
Midazolam-Glucuronide diffusion extracellular to periplasm | Midazolam-Glucuronide [extracellular space] ⇌ Midazolam-Glucuronide [periplasm] | several | - | - | -
Glucuronate transport in via proton symport Midazolam-glucuronide, periplasmatic | proton [periplasm] + Midazolam-Glucuronide [periplasm] → proton [cytosol] + Midazolam-Glucuronide [cytosol] | several | - | - | -
Midazolam Glucuronide diffusion extracellular to periplasm | Midazolam Glucuronide [extracellular space] ⇌ Midazolam Glucuronide [periplasm] | several | - | - | -
Glucuronate transport in via proton symport Midazolam Glucuronide, periplasmatic | proton [periplasm] + Midazolam Glucuronide [periplasm] → proton [cytosol] + Midazolam Glucuronide [cytosol] | several | - | - | -
beta-glucuronidase reaction product export Midazolam, periplasmatic | Midazolam [cytosol] → Midazolam [periplasm] | several | - | - | -
Midazolam diffusion extracellular to periplasm | Midazolam [extracellular space] ⇌ Midazolam [periplasm] | several | - | - | -
Melibiose diffusion extracellular to periplasm | Melibiose [extracellular space] ⇌ Melibiose [periplasm] | several | - | - | -
Melibiose transport in via symport, reversible, periplasmatic | proton [periplasm] + Melibiose [periplasm] ⇌ proton [cytosol] + Melibiose [cytosol] | several | - | - | -
methanol diffusion extracellular to periplasm | methanol [extracellular space] ⇌ methanol [periplasm] | several | - | - | -
Methanol Diffusion, periplasmatic | methanol [periplasm] ⇌ methanol [cytosol] | several | - | - | -
L-methionyl-L-alanine diffusion extracellular to periplasm | L-methionyl-L-alanine [extracellular space] ⇌ L-methionyl-L-alanine [periplasm] | several | - | - | -
L-methionyl-L-alanine transport via ABC system, periplasmatic | ATP [cytosol] + Water [cytosol] + L-methionyl-L-alanine [periplasm] → ADP [cytosol] + proton [cytosol] + L-methionyl-L-alanine [cytosol] + hydrogenphosphate [cytosol] | several | - | - | -
L-methionine-R-sulfoxide diffusion extracellular to periplasm | L-methionine-R-sulfoxide [extracellular space] ⇌ L-methionine-R-sulfoxide [periplasm] | several | - | - | -
L-methionine R-oxide transport via ABC system, periplasmatic | ATP [cytosol] + Water [cytosol] + L-methionine-R-sulfoxide [periplasm] → ADP [cytosol] + proton [cytosol] + L-methionine-R-sulfoxide [cytosol] + hydrogenphosphate [cytosol] | several | - | - | -
L-Methionine Sulfoxide diffusion extracellular to periplasm | L-Methionine Sulfoxide [extracellular space] ⇌ L-Methionine Sulfoxide [periplasm] | several | - | - | -
L-methionine S-oxide transport via ABC system, periplasmatic | ATP [cytosol] + Water [cytosol] + L-Methionine Sulfoxide [periplasm] → ADP [cytosol] + proton [cytosol] + L-Methionine Sulfoxide [cytosol] + hydrogenphosphate [cytosol] | several | - | - | -
D-Methionine diffusion extracellular to periplasm | D-Methionine [extracellular space] ⇌ D-Methionine [periplasm] | several | - | - | -
D-methionine transport via ABC system, periplasmatic | ATP [cytosol] + Water [cytosol] + D-Methionine [periplasm] → ADP [cytosol] + proton [cytosol] + D-Methionine [cytosol] + hydrogenphosphate [cytosol] | several | - | - | -
L-methionine diffusion extracellular to periplasm | L-methionine [extracellular space] ⇌ L-methionine [periplasm] | several | - | - | -
magnesium diffusion extracellular to periplasm | magnesium [extracellular space] ⇌ magnesium [periplasm] | several | - | - | -
magnesium transport via ABC system, periplasmatic | ATP [cytosol] + Water [cytosol] + magnesium [periplasm] → ADP [cytosol] + proton [cytosol] + magnesium [cytosol] + hydrogenphosphate [cytosol] | several | - | - | -
magnesium transport in/out via permease (no H+), periplasmatic | magnesium [cytosol] ⇌ magnesium [periplasm] | several | - | - | -
Misonidazole Glucuronide diffusion extracellular to periplasm | Misonidazole Glucuronide [extracellular space] ⇌ Misonidazole Glucuronide [periplasm] | several | - | - | -
Glucuronate transport in via proton symport Misonidazole Glucuronide, periplasmatic | proton [periplasm] + Misonidazole Glucuronide [periplasm] → proton [cytosol] + Misonidazole Glucuronide [cytosol] | several | - | - | -
beta-glucuronidase reaction product export Misonidazole, periplasmatic | Misonidazole [cytosol] → Misonidazole [periplasm] | several | - | - | -
Misonidazole diffusion extracellular to periplasm | Misonidazole [extracellular space] ⇌ Misonidazole [periplasm] | several | - | - | -
Menaquinone Secretion/ Uptake (Menaquinone 8), periplasmatic | Menaquinone 8 [cytosol] ⇌ Menaquinone 8 [periplasm] | several | - | - | -
Menaquinone 8 diffusion extracellular to periplasm | Menaquinone 8 [extracellular space] ⇌ Menaquinone 8 [periplasm] | several | - | - | -
Mn2+ diffusion extracellular to periplasm | Mn2+ [extracellular space] ⇌ Mn2+ [periplasm] | several | - | - | -
manganese transport in via proton symport, periplasmatic | proton [periplasm] + Mn2+ [periplasm] → proton [cytosol] + Mn2+ [cytosol] | several | - | - | -